AGORA2 Roseburia intestinalis L1 82: Folate metabolism
Organism: Roseburia intestinalis L1 82
12 reactions and 11 genes.

1. Meso-diaminopimelate D-dehydrogenase, EC 1.4.1.16
   meso-2,6-Diaminoheptanedioate + H2O + NADP+ <=> H+ + L-2-Amino-6-oxopimelate + NADPH + Ammonium  (cytosol)
   Genes: 536231.5.1280.peg or 536231.5.1281.peg

2. dihydrofolate synthase, EC 6.3.2.12
   ATP + Dihydropteroate + L-glutamate => ADP + 7,8-Dihydrofolate + H+ + phosphate  (cytosol)
   Genes: 536231.5.2709_11_19.peg

3. dihydrofolate reductase, EC 1.5.1.3
   7,8-Dihydrofolate + NADP+ <=> Folate + NADPH  (cytosol)
   Genes: 536231.5.peg.300

4. Dihydrofolate Reductase, EC 1.5.1.3
   7,8-Dihydrofolate + H+ + NADPH <=> NADP+ + 5,6,7,8-Tetrahydrofolate  (cytosol)
   Genes: 536231.5.300_12.peg

5. TetrahydrofolateL-glutamate gamma-ligase (ADP-forming), EC 6.3.2.17
   ATP + L-glutamate + 5,6,7,8-Tetrahydrofolate => ADP + H+ + phosphate + Tetrahydrofolyl-[Glu](2)  (cytosol)
   Genes: 536231.5.2709_11_19.peg

6. Formate-Tetrahydrofolate Ligase, EC 6.3.2.17
   ATP + Formate + 5,6,7,8-Tetrahydrofolate => 10-Formyltetrahydrofolate + ADP + phosphate  (cytosol)
   Genes: 536231.5.peg.2839

7. Folylpolyglutamate Synthetase (10Fthf), EC 6.3.2.17
   10-Formyltetrahydrofolate + ATP + 4 L-glutamate => 10-formyltetrahydrofolate-[Glu](5) + ADP + 3 H2O + H+ + phosphate  (cytosol)
   Genes: 536231.5.peg.2709

8. Methenyltetrahydrofolate Cyclohydrolase, EC 3.5.4.9
   H2O + 5,10-Methenyltetrahydrofolate <=> 10-Formyltetrahydrofolate + H+  (cytosol)
   Genes: 536231.5.peg.2839 or 536231.5.peg.357

9. Formiminotetrahydrofolate Cyclodeaminase (Ec 4.3.1.4), EC 3.2.1.18
   5-Formiminotetrahydrofolate + 2 H+ <=> 5,10-Methenyltetrahydrofolate + Ammonium  (cytosol)
   Genes: 536231.5.peg.356

10. Methylenetetrahydrofolate Dehydrogenase (NADP), EC 1.5.1.5
   5,10-Methylenetetrahydrofolate + NADP+ <=> 5,10-Methenyltetrahydrofolate + NADPH  (cytosol)
   Genes: 536231.5.peg.357

11. 5-Formethyltetrahydrofolate Cyclo-Ligase, EC 6.3.3.2
   5-formyltetrahydrofolate(2-) + ATP => ADP + 5,10-Methenyltetrahydrofolate + phosphate  (cytosol)
   Genes: 536231.5.peg.712

12. methylenetetrahydrofolate reductase NADPH2, EC 1.5.1.20
   5-Methyltetrahydrofolate + NADP+ <=> 2 H+ + 5,10-Methylenetetrahydrofolate + NADPH  (cytosol)
   Genes: 536231.5.peg.3965

Genes: 536231.5.1280.peg, 536231.5.1281.peg, 536231.5.peg.300, 536231.5.300_12.peg, 536231.5.2709_11_19.peg, 536231.5.peg.356, 536231.5.peg.2709, 536231.5.peg.712, 536231.5.peg.2839, 536231.5.peg.3965, 536231.5.peg.357